Cardiolipin Biosynthesis CL(i-13:0/a-17:0/18:2(9Z,11Z)/18:2(9Z,11Z)) (SMP0055908, PW056825)

Organism: Homo sapiens
Category: Disease

Reactions:
1. NADH + Dihydroxyacetone phosphate + Hydrogen Ion => NAD + Glycerol 3-phosphate; catalyst: Glycerol-3-phosphate dehydrogenase [NAD(+)], cytoplasmic (GPD1)
2. Isotridecanoyl-CoA + Glycerol 3-phosphate => Coenzyme A + LPA(i-13:0/0:0); catalyst: Glycerol-3-phosphate acyltransferase 1, mitochondrial (GPAM)
3. Anteisoheptadecanoyl-CoA + LPA(i-13:0/0:0) => Coenzyme A + PA(i-13:0/a-17:0); catalyst: 1-acyl-sn-glycerol-3-phosphate acyltransferase epsilon (AGPAT5)
4. Cytidine triphosphate + PA(i-13:0/a-17:0) => CDP-DG(i-13:0/a-17:0) + Pyrophosphate; catalyst: Phosphatidate cytidylyltransferase 2 (CDS2); EC 2.7.7.41
5. CDP-DG(i-13:0/a-17:0) + Glycerol 3-phosphate => Cytidine monophosphate + PGP(i-13:0/a-17:0); catalyst: CDP-diacylglycerol--glycerol-3-phosphate 3-phosphatidyltransferase, mitochondrial (PGS1); EC 2.7.8.5
6. Water + PGP(i-13:0/a-17:0) => PG(i-13:0/a-17:0) + Phosphate; catalyst: Phosphatidylglycerophosphatase and protein-tyrosine phosphatase 1 (PTPMT1)
7. CDP-DG(18:2(9Z,11Z)/18:2(9Z,11Z)) + PG(i-13:0/a-17:0) => Cytidine monophosphate + CL(i-13:0/a-17:0/18:2(9Z,11Z)/18:2(9Z,11Z)); catalyst: Cardiolipin synthase (CRLS1)

Linked pathways:
Glycolysis via Dihydroxyacetone phosphate

Proteins:
Phosphatidate cytidylyltransferase 2 (CDS2, O95674); Cardiolipin synthase (CRLS1, Q9UJA2); CDP-diacylglycerol--glycerol-3-phosphate 3-phosphatidyltransferase, mitochondrial (PGS1, Q32NB8); Glycerol-3-phosphate acyltransferase 1, mitochondrial (GPAM, Q9HCL2); Glycerol-3-phosphate dehydrogenase [NAD(+)], cytoplasmic (GPD1, P21695); Phosphatidylglycerophosphatase and protein-tyrosine phosphatase 1 (PTPMT1, Q8WUK0); 1-acyl-sn-glycerol-3-phosphate acyltransferase epsilon (AGPAT5, Q9NUQ2)

Metabolites:
Anteisoheptadecanoyl-CoA; CDP-DG(18:2(9Z,11Z)/18:2(9Z,11Z)); CDP-DG(i-13:0/a-17:0); CL(i-13:0/a-17:0/18:2(9Z,11Z)/18:2(9Z,11Z)); Coenzyme A; Cytidine monophosphate; Cytidine triphosphate; Dihydroxyacetone phosphate; Glycerol 3-phosphate; Hydrogen Ion; Isotridecanoyl-CoA; LPA(i-13:0/0:0); NAD; NADH; PA(i-13:0/a-17:0); PG(i-13:0/a-17:0); PGP(i-13:0/a-17:0); Phosphate; Pyrophosphate; Water

Summary:
Cardiolipin (CL) is an important component of the inner mitochondrial membrane where it constitutes about 20% of the total lipid composition. It is essential for the optimal function of numerous enzymes that are involved in mitochondrial energy metabolism. (Wikipedia) Cardiolipin biosynthesis occurs mainly in the mitochondria, but there also exists an alternative synthesis route for CDP-diacylglycerol that takes place in the endoplasmic reticulum. This second route may supplement this pathway. All membrane-localized enzymes are coloured dark green in the image. First, dihydroxyacetone phosphate (or glycerone phosphate) from glycolysis is used by the cytosolic enzyme glycerol-3-phosphate dehydrogenase [NAD(+)] to synthesize sn-glycerol 3-phosphate. Second, the mitochondrial outer membrane enzyme glycerol-3-phosphate acyltransferase esterifies an acyl-group to the sn-1 position of sn-glycerol 3-phosphate to form 1-acyl-sn-glycerol 3-phosphate (lysophosphatidic acid or LPA). Third, the enzyme 1-acyl-sn-glycerol-3-phosphate acyltransferase converts LPA into phosphatidic acid (PA or 1,2-diacyl-sn-glycerol 3-phosphate) by esterifying an acyl-group to the sn-2 position of the glycerol backbone. PA is then transferred to the inner mitochondrial membrane to continue cardiolipin synthesis. Fourth, magnesium-dependent phosphatidate cytidylyltransferase catalyzes the conversion of PA into CDP-diacylglycerol. Fifth, CDP-diacylglycerol--glycerol-3-phosphate 3-phosphatidyltransferase synthesizes phosphatidylglycerophosphate (PGP). Sixth, phosphatidylglycerophosphatase and protein-tyrosine phosphatase dephosphorylates PGP to form phosphatidylglycerol (PG). Last, cardiolipin synthase catalyzes the synthesis of cardiolipin by transferring a phosphatidyl group from a second CDP-diacylglycerol to PG. It requires a divalent metal cation cofactor. Newly synthesized cardiolipins undergo remodeling, a process carried out by the enzyme tafazzin. A mutated tafazzin gene disrupts this post-synthetic remodeling and causes Barth syndrome (BTHS), an X-linked human disease (PMID: 16973164). BTHS patients seem to lack acyl specificity and consequently, many potential cardiolipin species can exist (PMID: 16226238).

References:
PMID 16678169, PMID 21173190, PMID 22409430, PMID 18238778, PMID 16460752, PMID 24549054, PMID 7772607, PMID 14702039, PMID 17974005